One subsystem of KBase model GCF_000204645.1, a genome-scale metabolic model of Alicycliphilus denitrificans K601: 3 reactions and 13 genes.
The model file names no subsystems; reactions are grouped by the subsystem or pathway that their identifiers have in BiGG, VMH, KEGG or MetaCyc, so a group may be only a fragment of its pathway.

- ATP + Glycerol ⇌ ADP + H+ + Glycerol-3-phosphate in the cytosol. ATP:glycerol 3-phosphotransferase (EC 2.7.1.30), encoded by ALIDE2_RS21665.
- NAD + Glycerol ⇌ NADH + H+ + D-Glyceraldehyde in the cytosol. Glycerol:NAD+ oxidoreductase (EC 1.1.1.-, 1.1.1.1, 1.1.1.21), encoded by ALIDE2_RS22535 and ALIDE2_RS23180 and ALIDE2_RS21305 and ALIDE2_RS04855 and ALIDE2_RS18640.
- H2O + NAD + D-Glyceraldehyde → NADH + 2 H+ + Glycerate in the cytosol. D-Glyceraldehyde:NAD+ oxidoreductase (EC 1.2.1.3), encoded by ALIDE2_RS01490 and ALIDE2_RS07695 and ALIDE2_RS05930 and ALIDE2_RS15600 and ALIDE2_RS07670 and ALIDE2_RS22150 and ALIDE2_RS07690.

Subsystem: Glycerolipid metabolism